Terpenoid backbone biosynthesis - Bartonella tribocorum CIP 105476
KEGG pathway btr00900
Organism: Bartonella tribocorum CIP 105476 (Prokaryotes > Bacteria > Alphaproteobacteria > Bartonella)
Genes are placed on KEGG's reference pathway by orthology. The organism may not use every step.
Class: Metabolism > Metabolism of terpenoids and polyketides

## C5 isoprenoid biosynthesis, non-mevalonate pathway (module M00096, partly present)
1. D-Glyceraldehyde 3-phosphate + Pyruvate <=> 1-Deoxy-D-xylulose 5-phosphate. Pyruvate + D-Glyceraldehyde 3-phosphate <=> 1-Deoxy-D-xylulose 5-phosphate + CO2 (R05636, EC 2.2.1.7). Catalysed by 1-deoxy-D-xylulose-5-phosphate synthase: dxs (BT_0649).
2. 1-Deoxy-D-xylulose 5-phosphate => 2-C-Methyl-D-erythritol 4-phosphate. Reaction R05688. No gene is listed for this step.
3. 2-C-Methyl-D-erythritol 4-phosphate => 4-(Cytidine 5'-diphospho)-2-C-methyl-D-erythritol. 2-C-Methyl-D-erythritol 4-phosphate + CTP <=> 4-(Cytidine 5'-diphospho)-2-C-methyl-D-erythritol + Diphosphate (R05633, EC 2.7.7.60). Catalysed by 2-C-methyl-D-erythritol 4-phosphate cytidylyltransferase / 2-C-methyl-D-erythritol 2,4-cyclodiphosphate synthase: BT_0870.
4. 4-(Cytidine 5'-diphospho)-2-C-methyl-D-erythritol => 2-Phospho-4-(cytidine 5'-diphospho)-2-C-methyl-D-erythritol. 4-(Cytidine 5'-diphospho)-2-C-methyl-D-erythritol + ATP <=> 2-Phospho-4-(cytidine 5'-diphospho)-2-C-methyl-D-erythritol + ADP (R05634, EC 2.7.1.148). Catalysed by 4-diphosphocytidyl-2-C-methyl-D-erythritol kinase: ipk (BT_0633).
5. 2-Phospho-4-(cytidine 5'-diphospho)-2-C-methyl-D-erythritol => 2-C-Methyl-D-erythritol 2,4-cyclodiphosphate. 2-Phospho-4-(cytidine 5'-diphospho)-2-C-methyl-D-erythritol <=> 2-C-Methyl-D-erythritol 2,4-cyclodiphosphate + CMP (R05637, EC 4.6.1.12). Catalysed by 2-C-methyl-D-erythritol 4-phosphate cytidylyltransferase / 2-C-methyl-D-erythritol 2,4-cyclodiphosphate synthase: BT_0870.
6. 2-C-Methyl-D-erythritol 2,4-cyclodiphosphate => 1-Hydroxy-2-methyl-2-butenyl 4-diphosphate. 2-C-Methyl-D-erythritol 2,4-cyclodiphosphate + 2 Reduced ferredoxin <=> 1-Hydroxy-2-methyl-2-butenyl 4-diphosphate + H2O + 2 Oxidized ferredoxin (R08689, EC 1.17.7.1). Catalysed by (E)-4-hydroxy-3-methylbut-2-enyl-diphosphate synthase: gcpE (BT_2457). Alternatively: 1-Hydroxy-2-methyl-2-butenyl 4-diphosphate + H2O + Oxidized flavodoxin <=> 2-C-Methyl-D-erythritol 2,4-cyclodiphosphate + Reduced flavodoxin (R10859, EC 1.17.7.3). Catalysed by (E)-4-hydroxy-3-methylbut-2-enyl-diphosphate synthase: gcpE.
7. 1-Hydroxy-2-methyl-2-butenyl 4-diphosphate => Isopentenyl diphosphate. 1-Hydroxy-2-methyl-2-butenyl 4-diphosphate + 2 Reduced ferredoxin + 2 H+ <=> Isopentenyl diphosphate + 2 Oxidized ferredoxin + H2O (R05884, EC 1.17.7.4). Catalysed by 4-hydroxy-3-methylbut-2-en-1-yl diphosphate reductase: lytB (BT_0655).
8. Isopentenyl diphosphate <=> Dimethylallyl diphosphate. Reaction R01123. No gene is listed for this step.

## C10-C20 isoprenoid biosynthesis, bacteria (module M00364, partly present)
1. Dimethylallyl diphosphate + Isopentenyl diphosphate => Geranyl diphosphate. Dimethylallyl diphosphate + Isopentenyl diphosphate <=> Diphosphate + Geranyl diphosphate (R01658, EC 2.5.1.1). Catalysed by farnesyl diphosphate synthase: ispA (BT_2451).
2. Geranyl diphosphate + Isopentenyl diphosphate => trans,trans-Farnesyl diphosphate. Geranyl diphosphate + Isopentenyl diphosphate <=> Diphosphate + trans,trans-Farnesyl diphosphate (R02003, EC 2.5.1.10). Catalysed by farnesyl diphosphate synthase: ispA.
3. trans,trans-Farnesyl diphosphate + Isopentenyl diphosphate => Geranylgeranyl diphosphate. Reaction R02061. No gene is listed for this step.

## Further reactions
- 1-Hydroxy-2-methyl-2-butenyl 4-diphosphate => Dimethylallyl diphosphate. Dimethylallyl diphosphate + 2 Oxidized ferredoxin + H2O <=> 1-Hydroxy-2-methyl-2-butenyl 4-diphosphate + 2 Reduced ferredoxin + 2 H+ (R08210, EC 1.17.7.4). Catalysed by 4-hydroxy-3-methylbut-2-en-1-yl diphosphate reductase: lytB.
- trans,trans-Farnesyl diphosphate => all-trans-Octaprenyl diphosphate. trans,trans-Farnesyl diphosphate + 5 Isopentenyl diphosphate <=> all-trans-Octaprenyl diphosphate + 5 Diphosphate (R09248, EC 2.5.1.90). Catalysed by octaprenyl-diphosphate synthase: ispB (BT_0629).
